Transport, Mitochondrial in an organism or community that the file does not name
Subsystem of bin22.mdl (vicru93/Community-scale-metabolic-modelling-in-AD), a genome-scale metabolic model of an organism or community that the file does not name. It holds 4 reactions and 6 genes.
The model file names no subsystems; reactions are grouped by the subsystem or pathway that their identifiers have in BiGG, VMH, KEGG or MetaCyc, so a group may be only a fragment of its pathway.

reaction | equation | compartment | EC | gene rule | PMID
iron (II) transport via diffusion (extracellular to periplasm) | Fe2+ [cytosol] <-> Fe2+ [extracellular space] | several | - | bin22.fa_assembly.RAST.CDS.1439_mRNA and bin22.fa_assembly.RAST.CDS.1439 and bin22.fa_assembly.RAST.CDS.1252_mRNA and bin22.fa_assembly.RAST.CDS.1717 and bin22.fa_assembly.RAST.CDS.1252 and bin22.fa_assembly.RAST.CDS.1717_mRNA | -
O2 transport via diffusion | O2 [extracellular space] -> O2 [cytosol] | several | - | - | -
ethanol transport via diffusion (extracellular to periplasm) | Ethanol [cytosol] <-> Ethanol [extracellular space] | several | - | - | -
CoA transporter | CoA [extracellular space] -> CoA [cytosol] | several | - | - | -

Genes: bin22.fa_assembly.RAST.CDS.1439_mRNA, bin22.fa_assembly.RAST.CDS.1439, bin22.fa_assembly.RAST.CDS.1252_mRNA, bin22.fa_assembly.RAST.CDS.1717, bin22.fa_assembly.RAST.CDS.1252, bin22.fa_assembly.RAST.CDS.1717_mRNA